ubiquinol-8 biosynthesis (eukaryotic) in Clostridiales bacterium VE202-01
Subsystem of 1232438.0 (lanl/friendlyNets), a genome-scale metabolic model of Clostridiales bacterium VE202-01. It holds 3 reactions.
The model file names no subsystems; reactions are grouped by the subsystem or pathway that their identifiers have in BiGG, VMH, KEGG or MetaCyc, so a group may be only a fragment of its pathway.

1. RXN-9277 (rxn25474_c0), EC 1.14.13.-
   NADPH + O2 + H+ + 3-Octaprenyl-4-hydroxybenzoate → 3,4-dihydroxy-5-all-trans-octaprenylbenzoate + H2O + NADP  (cytosol)

2. 3-octaprenyl-4,5-dihydroxybenzoate methyltransferase (rxn22114_c0), EC 2.1.1.114
   S-Adenosyl-L-methionine + 3,4-dihydroxy-5-all-trans-octaprenylbenzoate → S-Adenosyl-homocysteine + H+ + 3-(3,7,11,15,19,23-octamethyltetracosa-2,6,10,14,18,22-hexaenyl) -4-hydroxy-5-methoxy-benzoic acid  (cytosol)

3. RXN-9283 (rxn25479_c0), EC 4.1.1.-
   3-(3,7,11,15,19,23-octamethyltetracosa-2,6,10,14,18,22-hexaenyl) -4-hydroxy-5-methoxy-benzoic acid + H+ → CO2 + 2-Octaprenyl-6-methoxyphenol  (cytosol)